# Cardiolipin Biosynthesis CL(18:1(11Z)/18:1(11Z)/22:0/22:0) (SMP0081779, PW082795)

Organism: Arabidopsis thaliana
Category: Metabolite Pathway / Metabolic

## Description
Cardiolipin (CL) is an important component of the inner mitochondrial membrane, and it is essential for the optimal function of numerous enzymes that are involved in mitochondrial energy metabolism (Wikipedia). Cardiolipin biosynthesis occurs mainly in the mitochondria. All membrane-localized enzymes are coloured dark green in the image. First, dihydroxyacetone phosphate (or glycerone phosphate) from glycolysis is used by the chloroplastic enzyme glycerol-3-phosphate dehydrogenase [NAD(+)] to synthesize sn-glycerol 3-phosphate. Second, the mitochondrial enzyme glycerol-3-phosphate acyltransferase esterifies an acyl-group to the sn-1 position of sn-glycerol 3-phosphate to form 1-acyl-sn-glycerol 3-phosphate (lysophosphatidic acid or LPA). Third, the enzyme 1-acyl-sn-glycerol-3-phosphate acyltransferase converts LPA into phosphatidic acid (PA or 1,2-diacyl-sn-glycerol 3-phosphate) by esterifying an acyl-group to the sn-2 position of the glycerol backbone. PA is then transferred to the inner mitochondrial membrane to continue cardiolipin synthesis. Fourth, magnesium-dependent phosphatidate cytidylyltransferase catalyzes the conversion of PA into CDP-diacylglycerol. Fifth, CDP-diacylglycerol--glycerol-3-phosphate 3-phosphatidyltransferase synthesizes phosphatidylglycerophosphate (PGP). Sixth, phosphatidylglycerophosphatase and protein-tyrosine phosphatase dephosphorylates PGP to form phosphatidylglycerol (PG). Last, cardiolipin synthase catalyzes the synthesis of cardiolipin by transferring a phosphatidyl group from a second CDP-diacylglycerol to PG. It requires a divalent metal cation cofactor.

## Proteins
Cardiolipin synthase (CMP-forming), mitochondrial (CLS, Q93YW7); Phosphatidate cytidylyltransferase 1 (CDS1, O04928); 1-acyl-sn-glycerol-3-phosphate acyltransferase 3 (LPAT3, Q9SYC8); Putative dual specificity protein phosphatase DSP8 (AT2G35680, Q9ZQP1); glycerol-3-phosphate acyltransferase 1 (GPAT1, Q9SHJ5); CDP-diacylglycerol--glycerol-3-phosphate 3-phosphatidyltransferase 1, chloroplastic (PGP1, O80952); Glycerol-3-phosphate dehydrogenase [NAD(+)] 1, chloroplastic (DHAPRD, Q9SCX9)

## Metabolites
CDP-DG(18:1(11Z)/18:1(11Z)); CDP-DG(22:0/22:0); CL(18:1(11Z)/18:1(11Z)/22:0/22:0); Coenzyme A; Cytidine monophosphate; Cytidine triphosphate; Dihydroxyacetone phosphate; Glycerol 3-phosphate; Hydrogen Ion; LPA(18:1(11Z)/0:0); NAD; NADH; PA(18:1(11Z)/18:1(11Z)); PG(18:1(11Z)/18:1(11Z)); PGP(18:1(11Z)/18:1(11Z)); Phosphate; Pyrophosphate; Water; cis-Vaccenoyl-CoA

## Reactions and transport
1. NADH + Dihydroxyacetone phosphate + Hydrogen Ion => NAD + Glycerol 3-phosphate; enzyme: Glycerol-3-phosphate dehydrogenase [NAD(+)], chloroplastic (DHAPRD)
2. Glycerol 3-phosphate + cis-Vaccenoyl-CoA => Coenzyme A + LPA(18:1(11Z)/0:0); enzyme: glycerol-3-phosphate acyltransferase 1 (GPAT1)
3. LPA(18:1(11Z)/0:0) + cis-Vaccenoyl-CoA => Coenzyme A + PA(18:1(11Z)/18:1(11Z)); enzyme: 1-acyl-sn-glycerol-3-phosphate acyltransferase 3 (LPAT3)
4. Transport: PA(18:1(11Z)/18:1(11Z)) [Mitochondrial Outer Membrane] => PA(18:1(11Z)/18:1(11Z)) [Mitochondrial Inner Membrane]
5. Cytidine triphosphate + PA(18:1(11Z)/18:1(11Z)) => Pyrophosphate + CDP-DG(18:1(11Z)/18:1(11Z)); enzyme: Phosphatidate cytidylyltransferase 1 (CDS1); EC 2.7.7.41
6. CDP-DG(18:1(11Z)/18:1(11Z)) + Glycerol 3-phosphate => Cytidine monophosphate + PGP(18:1(11Z)/18:1(11Z)); enzyme: CDP-diacylglycerol--glycerol-3-phosphate 3-phosphatidyltransferase 1, chloroplastic (PGP1); EC 2.7.8.5
7. Water + PGP(18:1(11Z)/18:1(11Z)) => Phosphate + PG(18:1(11Z)/18:1(11Z)); enzyme: Putative dual specificity protein phosphatase DSP8 (AT2G35680)
8. PG(18:1(11Z)/18:1(11Z)) + CDP-DG(22:0/22:0) => Cytidine monophosphate + CL(18:1(11Z)/18:1(11Z)/22:0/22:0); enzyme: Cardiolipin synthase (CMP-forming), mitochondrial (CLS)

## Linked pathways
Glycolysis via Dihydroxyacetone phosphate

## References
PMID 22409430, PMID 22303259, PMID 9628582, PMID 27862469, PMID 14593172, PMID 12897259, PMID 11130712, PMID 14993207, PMID 9085581, PMID 12068104, PMID 10617197